Selenocompound metabolism - Lysobacter enzymogenes C3
KEGG pathway lez00450
Organism: Lysobacter enzymogenes C3 (Prokaryotes > Bacteria > other Gammaproteobacteria > Lysobacter)
Derived from the reference map by orthology, which does not show that the pathway is active here.
Class: Metabolism > Metabolism of other amino acids

## Reactions
  L-Selenocysteine => L-Alanine + Hydrogen selenide. L-Selenocysteine + Reduced acceptor <=> Hydrogen selenide + L-Alanine + Acceptor (R03599, EC 4.4.1.16). Catalysed by cysteine desulfurase / selenocysteine lyase: sufS (GLE_1256).
  Selenate => Adenylyl selenate. ATP + Selenate <=> Diphosphate + Adenylyl selenate (R04929, EC 2.7.7.4). Catalysed by bifunctional enzyme CysN/CysC: cysN_cysC (GLE_1238); sulfate adenylyltransferase subunit 2: cysD (GLE_1237).
  Se-Methyl-L-selenocysteine => Methaneselenol. Se-Methyl-L-selenocysteine + H2O <=> Pyruvate + Ammonia + Methaneselenol (R09366, EC 4.4.1.1). Catalysed by cystathionine gamma-lyase: mdeA (GLE_4248).
  L-Selenocysteine => L-Selenocystathionine. O-Phosphorylhomoserine + L-Selenocysteine <=> L-Selenocystathionine + Orthophosphate (R04944, EC 2.5.1.48). Catalysed by cystathionine gamma-synthase: metB (GLE_1123).
  L-Selenocystathionine => Selenohomocysteine. L-Selenocystathionine + H2O <=> Selenohomocysteine + Ammonia + Pyruvate (R04941, EC 4.4.1.13). Catalysed by cysteine-S-conjugate beta-lyase: metC (GLE_0628).
  Selenohomocysteine => L-Selenomethionine. Selenohomocysteine + 5-Methyltetrahydropteroyltri-L-glutamate <=> L-Selenomethionine + Tetrahydropteroyltri-L-glutamate (R09365, EC 2.1.1.13, 2.1.1.14). Catalysed by 5-methyltetrahydrofolate--homocysteine methyltransferase: metH (GLE_2694), metH (GLE_2695); 5-methyltetrahydropteroyltriglutamate--homocysteine methyltransferase: metE (GLE_0965).
  L-Selenomethionine => Methaneselenol. L-Selenomethionine + H2O <=> Methaneselenol + Ammonia + 2-Oxobutanoate (R04770, EC 4.4.1.1). Catalysed by cystathionine gamma-lyase: mdeA.
  L-Selenomethionine => Selenomethionyl-tRNA(Met). ATP + L-Selenomethionine + tRNA(Met) <=> AMP + Diphosphate + Selenomethionyl-tRNA(Met) (R04773, EC 6.1.1.10). Catalysed by methionyl-tRNA synthetase: metG (GLE_3161).
  L-Selenocysteine => L-Selenocystathionine. O-Succinyl-L-homoserine + L-Selenocysteine <=> L-Selenocystathionine + Succinate (R04946, EC 2.5.1.48). Catalysed by cystathionine gamma-synthase: metB.
  Selenite => Hydrogen selenide. Hydrogen selenide + 3 NADP+ + 3 H2O <=> Selenite + 3 NADPH + 5 H+ (R03596, EC 1.8.1.9). Catalysed by thioredoxin reductase (NADPH): trxB (GLE_2315).
  Methylselenic acid => Methaneselenol. 2 NADPH + 2 H+ + Methylselenic acid <=> 2 NADP+ + 2 H2O + Methaneselenol (R09372, EC 1.8.1.9). Catalysed by thioredoxin reductase (NADPH): trxB.
